One subsystem of Lactobacillus parabuchneri strain FAM21835 (Tjmoutinho/Lactobacillus), a genome-scale metabolic model of Lentilactobacillus parabuchneri: 3 reactions and 2 genes.
The model file names no subsystems; reactions are grouped by the subsystem or pathway that their identifiers have in BiGG, VMH, KEGG or MetaCyc, so a group may be only a fragment of its pathway.

reaction | equation | compartment | EC | gene rule | PMID
beta-D-Galactosyl-1,4-beta-D-glucosylceramide galactohydrolase | H2O + LacCer <=> Galactose + Glucocerebroside | cytosol | 3.2.1.23 | 152331_._24_._peg_._1492 | -
beta-D-Galactosyl-1,4-beta-D-glucosylceramide galactohydrolase | H2O + LacCer <=> beta D-Galactose + Glucocerebroside | cytosol | 3.2.1.23 | 152331_._24_._peg_._1492 | -
Acylneuraminyl hydrolase | Neu5Ac + Cerebroside <=> H2O + GM4 | cytosol | 3.2.1.18 | 152331_._24_._peg_._1345 | -

Subsystem: Sphingolipid metabolism